# De Novo Triacylglycerol Biosynthesis TG(18:3(9Z,12Z,15Z)/14:0/22:6(4Z,7Z,10Z,13Z,16Z,19Z)) (SMP0016111, PW016986)

Organism: Homo sapiens
Category: Metabolite Pathway / Metabolic

## Summary
A triglyceride (TG, triacylglycerol, TAG, or triacylglyceride) is an ester derived from glycerol and three fatty acids. Triglycerides are the main constituents of body fat in humans and other animals, as well as vegetable fat. They are also present in the blood to enable the bidirectional transference of adipose fat and blood glucose from the liver, and are a major component of human skin oils. (Wikipedia) De novo biosynthesis of triglycerides is also known as the phosphatidic acid pathway, and it is mainly associated with the liver and adipose tissue. All membrane-localized enzymes are coloured dark green in the image. First, dihydroxyacetone phosphate (or glycerone phosphate) from glycolysis is used by the cytosolic enzyme glycerol-3-phosphate dehydrogenase [NAD(+)] to synthesize sn-glycerol 3-phosphate. Second, the mitochondrial outer membrane enzyme glycerol-3-phosphate acyltransferase esterifies an acyl-group to the sn-1 position of sn-glycerol 3-phosphate to form 1-acyl-sn-glycerol 3-phosphate (lysophosphatidic acid or LPA). The next three steps are localized to the endoplasmic reticulum membrane. The enzyme 1-acyl-sn-glycerol-3-phosphate acyltransferase converts LPA into phosphatidic acid (1,2-diacyl-sn-glycerol 3-phosphate) by esterifying an acyl-group to the sn-2 position of the glycerol backbone. Next, magnesium-dependent phosphatidate phosphatase catalyzes the conversion of phosphatidic acid into diacylglycerol. Last, the enzyme diacylglycerol O-acyltransferase synthesizes triacylglycerol from diacylglycerol and a fatty acyl-CoA.

## Reactions and transport
1. NADH + Dihydroxyacetone phosphate + Hydrogen Ion => NAD + Glycerol 3-phosphate; enzyme: Glycerol-3-phosphate dehydrogenase [NAD(+)], cytoplasmic (GPD1)
2. alpha-Linolenoyl-CoA + Glycerol 3-phosphate => Coenzyme A + LPA(18:3(9Z,12Z,15Z)/0:0); enzyme: Glycerol-3-phosphate acyltransferase 1, mitochondrial (GPAM)
3. LPA(18:3(9Z,12Z,15Z)/0:0) + Tetradecanoyl-CoA => Coenzyme A + PA(18:3(9Z,12Z,15Z)/14:0); enzyme: 1-acyl-sn-glycerol-3-phosphate acyltransferase alpha (AGPAT1)
4. Water + PA(18:3(9Z,12Z,15Z)/14:0) => Phosphate + DG(18:3(9Z,12Z,15Z)/14:0/0:0); enzyme: Phosphatidate phosphatase LPIN1 (LPIN1)
5. Docosahexaenoyl-CoA + DG(18:3(9Z,12Z,15Z)/14:0/0:0) => Coenzyme A + TG(18:3(9Z,12Z,15Z)/14:0/22:6(4Z,7Z,10Z,13Z,16Z,19Z))[iso6]; enzyme: Diacylglycerol O-acyltransferase 1 (DGAT1)

## Linked pathways
Glycolysis via Dihydroxyacetone phosphate

## Proteins
Glycerol-3-phosphate acyltransferase 1, mitochondrial (GPAM, Q9HCL2); Glycerol-3-phosphate dehydrogenase [NAD(+)], cytoplasmic (GPD1, P21695); 1-acyl-sn-glycerol-3-phosphate acyltransferase alpha (AGPAT1, Q99943); Diacylglycerol O-acyltransferase 1 (DGAT1, O75907); Phosphatidate phosphatase LPIN1 (LPIN1, Q14693)

## Metabolites
Coenzyme A; DG(18:3(9Z,12Z,15Z)/14:0/0:0); Dihydroxyacetone phosphate; Docosahexaenoyl-CoA; Glycerol 3-phosphate; Hydrogen Ion; LPA(18:3(9Z,12Z,15Z)/0:0); NAD; NADH; PA(18:3(9Z,12Z,15Z)/14:0); Phosphate; TG(18:3(9Z,12Z,15Z)/14:0/22:6(4Z,7Z,10Z,13Z,16Z,19Z))[iso6]; Tetradecanoyl-CoA; Water; alpha-Linolenoyl-CoA

## References
PMID 18238778, PMID 21873652, PMID 16214399, PMID 8944226, PMID 24549054, PMID 7772607, PMID 14702039, PMID 17974005